A KEGG organism pathway
Organism: Achromobacter sp. AONIH1 (Prokaryotes > Bacteria > Betaproteobacteria > Achromobacter)
The steps and any description are KEGG's general ones. This genome's genes are matched to them by orthology.

[Reactions]
* Formamide => Ammonia. Formamide + H2O <=> Formate + Ammonia (R00524, EC 3.5.1.49). Catalysed by formamidase: C2U31_16775.
* alpha-Aminopropiononitrile => Alanine. alpha-Aminopropiononitrile + 2 H2O <=> Alanine + Ammonia (R03542, EC 3.5.5.1). Catalysed by nitrilase: C2U31_11725, C2U31_07085.
* gamma-Amino-gamma-cyanobutanoate => Glutamate. gamma-Amino-gamma-cyanobutanoate + 2 H2O <=> Glutamate + Ammonia (R01887, EC 3.5.5.1). Catalysed by nitrilase: C2U31_11725, C2U31_07085.
* L-Asparagine => L-Aspartate. L-Asparagine + H2O <=> L-Aspartate + Ammonia (R00485, EC 3.5.1.1). Catalysed by L-asparaginase: C2U31_04610, C2U31_10715; L-asparaginase / beta-aspartyl-peptidase: C2U31_13260.
* 3-Cyano-L-alanine => gamma-Glutamyl-beta-cyanoalanine. 3-Cyano-L-alanine + L-Glutamate <=> gamma-Glutamyl-beta-cyanoalanine + H2O (R03970, EC 2.3.2.2). Catalysed by gamma-glutamyltranspeptidase / glutathione hydrolase: C2U31_28245, C2U31_12320, C2U31_08605, ggt (C2U31_17755), ggt (C2U31_09290).
* 3-Aminopropiononitrile => gamma-Glutamyl-beta-aminopropiononitrile. 3-Aminopropiononitrile + L-Glutamate <=> gamma-Glutamyl-beta-aminopropiononitrile + H2O (R03971, EC 2.3.2.2). Catalysed by gamma-glutamyltranspeptidase / glutathione hydrolase: C2U31_28245, C2U31_12320, C2U31_08605, ggt.
* Glycine <=> L-Serine. 5,10-Methylenetetrahydrofolate + Glycine + H2O <=> Tetrahydrofolate + L-Serine (R00945, EC 2.1.2.1). Catalysed by glycine hydroxymethyltransferase: glyA (C2U31_12260), glyA (C2U31_08115), glyA (C2U31_15385).

This pathway is Cyanoamino acid metabolism - Achromobacter sp. AONIH1.
KEGG pathway achr00460
Class: Metabolism > Metabolism of other amino acids
